bin_009 (David-Lee86/min-com-choc): S-methyl-5-thio-alpha-D-ribose 1-phosphate degradation I
Organism: an organism or community that the file does not name
7 reactions and 4 genes.

reaction | equation | compartment | EC | gene rule | PMID
5.3.1.23-RXN: 5-Methylthio-5-deoxy-D-ribose-1-phosphate ketol-isomerase | S-methyl-5-thio-α-D-ribose 1-phosphate ⇌ S-methyl-5-thio-D-ribulose 1-phosphate | cytosol | - | (bin_009_contig22_35141_35980_+) or (bin_009_contig22_34887_35126_+) | -
R145-RXN: S-Methyl-5-thio-D-ribulose-1-phosphate hydro-lyase | S-methyl-5-thio-D-ribulose 1-phosphate → 5-(methylsulfanyl)-2,3-dioxopentyl 1-phosphate + H2O | cytosol | - | bin_009_contig15_163019_163627_- | -
R82-RXN: 2,3-diketo-5-methylthiopentyl-1-phosphate enolase | 5-(methylsulfanyl)-2,3-dioxopentyl 1-phosphate → H+ + 2-hydroxy-5-(methylsulfanyl)-3-oxopent-1-enyl 1-phosphate | cytosol | - | - | -
R83-RXN: 2-hydroxy-3-keto-5-methylthiopentenyl-1-phosphate phophatase | 2-hydroxy-5-(methylsulfanyl)-3-oxopent-1-enyl 1-phosphate + H2O → 1,2-dihydroxy-5-(methylsulfanyl)pent-1-en-3-one + phosphate | cytosol | - | - | -
R147-RXN: 1,2-dihydroxy-5-(methylthio)pent-1-en-3-one:oxygen oxidoreductase | 1,2-dihydroxy-5-(methylsulfanyl)pent-1-en-3-one + dioxygen → H+ + 4-(methylsulfanyl)-2-oxobutanoate + formate | cytosol | - | bin_009_contig15_162477_163022_- | -
RXN-15650 | L-glutamine + 4-(methylsulfanyl)-2-oxobutanoate ⇌ 2-oxoglutaramate + L-methionine | cytosol | - | - | -
RXN-13072: 2-Oxoglutaramate amidohydrolase | 2-oxoglutaramate + H2O → 2-oxoglutarate + ammonium | cytosol | - | - | -